Pathway: Lysine biosynthesis - Cobetia sp. cqz5-12
KEGG pathway cobc00300
Organism: Cobetia sp. cqz5-12 (Prokaryotes > Bacteria > other Gammaproteobacteria > Cobetia)
Genes are placed on KEGG's reference pathway by orthology. The organism may not use every step.
Only part of this genome's gene assignments is listed here.
Class: Metabolism > Amino acid metabolism

Lysine biosynthesis, succinyl-DAP pathway, aspartate => lysine (module M00016, complete in this genome):
Step 1: L-Aspartate => 4-Phospho-L-aspartate. ATP + L-Aspartate <=> ADP + 4-Phospho-L-aspartate (R00480, EC 2.7.2.4). Catalysed by aspartate kinase: F8A90_15400.
Step 2: 4-Phospho-L-aspartate => L-Aspartate 4-semialdehyde. L-Aspartate 4-semialdehyde + Orthophosphate + NADP+ <=> 4-Phospho-L-aspartate + NADPH + H+ (R02291, EC 1.2.1.11). Catalysed by aspartate-semialdehyde dehydrogenase: asd (F8A90_05055).
Step 3: L-Aspartate 4-semialdehyde => (2S,4S)-4-Hydroxy-2,3,4,5-tetrahydrodipicolinate. L-Aspartate 4-semialdehyde + Pyruvate <=> (2S,4S)-4-Hydroxy-2,3,4,5-tetrahydrodipicolinate + H2O (R10147, EC 4.3.3.7). Catalysed by 4-hydroxy-tetrahydrodipicolinate synthase: F8A90_14935.
Step 4: (2S,4S)-4-Hydroxy-2,3,4,5-tetrahydrodipicolinate => 2,3,4,5-Tetrahydrodipicolinate. 2,3,4,5-Tetrahydrodipicolinate + NAD+ + H2O <=> (2S,4S)-4-Hydroxy-2,3,4,5-tetrahydrodipicolinate + NADH + H+ (R04198, EC 1.17.1.8). Catalysed by 4-hydroxy-tetrahydrodipicolinate reductase: dapB (F8A90_00670). Alternatively: 2,3,4,5-Tetrahydrodipicolinate + NADP+ + H2O <=> (2S,4S)-4-Hydroxy-2,3,4,5-tetrahydrodipicolinate + NADPH + H+ (R04199, EC 1.17.1.8). Catalysed by 4-hydroxy-tetrahydrodipicolinate reductase: dapB.
Step 5: 2,3,4,5-Tetrahydrodipicolinate => N-Succinyl-2-L-amino-6-oxoheptanedioate. Succinyl-CoA + 2,3,4,5-Tetrahydrodipicolinate + H2O <=> CoA + N-Succinyl-2-L-amino-6-oxoheptanedioate (R04365, EC 2.3.1.117). Catalysed by 2,3,4,5-tetrahydropyridine-2,6-dicarboxylate N-succinyltransferase: dapD (F8A90_15755).
Step 6: N-Succinyl-2-L-amino-6-oxoheptanedioate <=> N-Succinyl-LL-2,6-diaminoheptanedioate. N-Succinyl-LL-2,6-diaminoheptanedioate + 2-Oxoglutarate <=> N-Succinyl-2-L-amino-6-oxoheptanedioate + L-Glutamate (R04475, EC 2.6.1.17). Catalysed by N-succinyldiaminopimelate aminotransferase: dapC (F8A90_15745).
Step 7: N-Succinyl-LL-2,6-diaminoheptanedioate => LL-2,6-Diaminoheptanedioate. N-Succinyl-LL-2,6-diaminoheptanedioate + H2O <=> Succinate + LL-2,6-Diaminoheptanedioate (R02734, EC 3.5.1.18). Catalysed by succinyl-diaminopimelate desuccinylase: dapE (F8A90_15760).
Step 8: LL-2,6-Diaminoheptanedioate <=> meso-2,6-Diaminoheptanedioate (R02735, EC 5.1.1.7). Catalysed by diaminopimelate epimerase: dapF (F8A90_00545).
Step 9: meso-2,6-Diaminoheptanedioate => L-Lysine. meso-2,6-Diaminoheptanedioate <=> L-Lysine + CO2 (R00451, EC 4.1.1.20). Catalysed by diaminopimelate decarboxylase: lysA (F8A90_00550).

Further reactions:
- meso-2,6-Diaminoheptanedioate => UDP-N-acetylmuramoyl-L-alanyl-gamma-D-glutamyl-meso-2,6-diaminopimelate. ATP + UDP-N-acetylmuramoyl-L-alanyl-D-glutamate + meso-2,6-Diaminoheptanedioate <=> ADP + Orthophosphate + UDP-N-acetylmuramoyl-L-alanyl-gamma-D-glutamyl-meso-2,6-diaminopimelate (R02788, EC 6.3.2.13). Catalysed by UDP-N-acetylmuramoyl-L-alanyl-D-glutamate--2,6-diaminopimelate ligase: F8A90_03595.
- UDP-N-acetylmuramoyl-L-alanyl-gamma-D-glutamyl-meso-2,6-diaminopimelate => UDP-N-acetylmuramoyl-L-alanyl-D-glutamyl-6-carboxy-L-lysyl-D-alanyl-D-alanine. ATP + UDP-N-acetylmuramoyl-L-alanyl-gamma-D-glutamyl-meso-2,6-diaminopimelate + D-Alanyl-D-alanine <=> ADP + Orthophosphate + UDP-N-acetylmuramoyl-L-alanyl-D-glutamyl-6-carboxy-L-lysyl-D-alanyl-D-alanine (R04617, EC 6.3.2.10). Catalysed by UDP-N-acetylmuramoyl-tripeptide--D-alanyl-D-alanine ligase: murF (F8A90_03600).
- L-Homoserine <=> L-Aspartate 4-semialdehyde. L-Homoserine + NAD+ <=> L-Aspartate 4-semialdehyde + NADH + H+ (R01773, EC 1.1.1.3). Catalysed by homoserine dehydrogenase: F8A90_16025.
- L-Homoserine <=> L-Aspartate 4-semialdehyde. L-Homoserine + NADP+ <=> L-Aspartate 4-semialdehyde + NADPH + H+ (R01775, EC 1.1.1.3). Catalysed by homoserine dehydrogenase: F8A90_16025.

Modules complete in this genome:
- Lysine biosynthesis, succinyl-DAP pathway, aspartate => lysine (M00016)
